One subsystem of SRR22360821_bin.11 (ParkinsonLab/Chicken_microbiome), a genome-scale metabolic model of an organism or community that the file does not name: 3 reactions and 2 genes.

reaction | equation | compartment | EC | gene rule | PMID
3-Phosphoserine:2-oxoglutarate aminotransferase | 2-Oxoglutarate + phosphoserine ⇌ L-Glutamate + 3-Phosphonooxypyruvate | cytosol | 2.6.1.52 | k141_43315_1094_24 | -
O-Phospho-4-hydroxy-L-threonine:2-oxoglutarate aminotransferase | 2-Oxoglutarate + 4-(Phosphonooxy)-threonine ⇌ L-Glutamate + 2-Oxo-3-hydroxy-4-phosphobutanoate | cytosol | 2.6.1.52 | k141_43315_1094_24 | -
1-Deoxy-D-xylulose-5-phosphate pyruvate-lyase (carboxylating) | H+ + Pyruvate + Glyceraldehyde3-phosphate → CO2 + 1-deoxy-D-xylulose5-phosphate | cytosol | 2.2.1.7, 4.1.3.37 | k141_96388_2176_3525 | -

Subsystem: pyridoxal 5'-phosphate biosynthesis I